fluoroacetate and fluorothreonine biosynthesis in Limosilactobacillus reuteri
Subsystem of I49 (AGStecher/OMM12-Resource), a genome-scale metabolic model of Limosilactobacillus reuteri. It holds 11 reactions and 2 genes.

- Phosphate + Adenosine <-> Adenine + Ribose 1-phosphate in the cytosol. Adenosine:phosphate alpha-D-ribosyltransferase (EC 2.4.2.1), encoded by QQR15475_1.
- Phosphate + Deoxyadenosine <-> Adenine + deoxyribose-1-phosphate in the cytosol. Deoxyadenosine:orthophosphate ribosyltransferase (EC 2.4.2.1), encoded by QQR15475_1.
- Phosphate + Deoxyguanosine <-> Guanine + deoxyribose-1-phosphate in the cytosol. Deoxyguanosine:orthophosphate ribosyltransferase (EC 2.4.2.2, 2.4.2.4), encoded by QQR15475_1 or QQR15476_1.
- Phosphate + Guanosine <-> Ribose 1-phosphate + Guanine in the cytosol. guanosine:phosphate alpha-D-ribosyltransferase (EC 2.4.2.1), encoded by QQR15475_1.
- Phosphate + Inosine <-> Ribose 1-phosphate + HYXN in the cytosol. inosine:phosphate alpha-D-ribosyltransferase (EC 2.4.2.1), encoded by QQR15475_1.
- Phosphate + Deoxyinosine <-> deoxyribose-1-phosphate + HYXN in the cytosol. Deoxyinosine:orthophosphate ribosyltransferase (EC 2.4.2.2, 2.4.2.4), encoded by QQR15475_1 or QQR15476_1.
- Phosphate + Deoxyuridine <-> Uracil + deoxyribose-1-phosphate in the cytosol. deoxyuridine:orthophosphate 2-deoxy-D-ribosyltransferase (EC 2.4.2.2, 2.4.2.4), encoded by QQR15475_1 or QQR15476_1.
- Phosphate + Nebularine <-> Ribose 1-phosphate + Purine in the cytosol. purine-nucleoside:phosphate ribosyltransferase (EC 2.4.2.1), encoded by QQR15475_1.
- Phosphate + N-Ribosylnicotinamide -> H+ + Ribose 1-phosphate + Nicotinamide in the cytosol. N-Ribosylnicotinamide:orthophosphate ribosyltransferase (EC 2.4.2.1), encoded by QQR15475_1.
- Phosphate + Nicotinate D-ribonucleoside -> H+ + Ribose 1-phosphate + Niacin in the cytosol. Nicotinate D-ribonucleoside:orthophosphate ribosyltransferase (EC 2.4.2.1), encoded by QQR15475_1.
- Phosphate + Xanthosine -> Ribose 1-phosphate + XAN in the cytosol. Xanthosine:orthophosphate ribosyltransferase (EC 2.4.2.1), encoded by QQR15475_1.

Genes: QQR15475_1, QQR15476_1